One subsystem of Path2Models BMID000000141998, a genome-scale metabolic model of Drosophila melanogaster: 14 reactions and 15 genes.
The model assigns no subsystems; reactions are grouped by the KEGG pathway of their KEGG reaction, so a group may be only a fragment of its pathway. Arrows are two-way because the pipeline did not curate directions.

1. L-Cysteine:oxygen oxidoreductase, EC 1.13.11.20
   H(+) + 3-sulfino-L-alanine <=> dioxygen + L-cysteine zwitterion  (intracellular)
   Genes: CG5493 [Dmel_CG5493] or MetaCyc_FBGN0034364_MONOMER

2. Cysteamine:oxygen oxidoreductase, EC 1.13.11.19
   H(+) + hypotaurine zwitterion <=> cysteaminium + dioxygen  (intracellular)
   Genes: CG7550 [Dmel_CG7550]

3. Taurine, 2-oxoglutarate:O2 oxidoreductase (sulfite-forming), EC 1.14.11.17
   CO(2) + ammonioacetaldehyde + succinate(2-) + HSO(3)(-) <=> 2-oxoglutarate + taurine + dioxygen  (intracellular)

4. L-glutamate:NAD+ oxidoreductase (deaminating), EC 1.4.1.2, 1.4.1.3, 1.4.1.4
   H2O + NAD(+) + L-glutamate <=> H(+) + NADH(2-) + NH4(+) + 2-oxoglutarate  (intracellular)
   Genes: bb8 [Dmel_CG4434] or Gdh [Dmel_CG5320] or CG9674 [Dmel_CG9674]

5. taurine:2-oxoglutarate aminotransferase, EC 2.6.1.55
   2-oxoglutarate + taurine <=> sulfoacetaldehyde + L-glutamate  (intracellular)

6. taurine:pyruvate aminotransferase, EC 2.6.1.77
   pyruvate + taurine <=> L-alanine zwitterion + sulfoacetaldehyde  (intracellular)

7. acetyl-phosphate:sulfite S-acetyltransferase (acyl-phosphate hydrolysing, 2-oxoethyl-forming), EC 2.3.3.15
   acetyl phosphate(2-) + HSO(3)(-) <=> sulfoacetaldehyde + phosphate  (intracellular)

8. L-Alanine:NAD+ oxidoreductase (deaminating), EC 1.4.1.1
   H2O + L-alanine zwitterion + NAD(+) <=> H(+) + NADH(2-) + NH4(+) + pyruvate  (intracellular)
   Genes: CG11241 [Dmel_CG11241] or CG1640 [Dmel_CG1640] or Agxt [Dmel_CG3926]

9. hypotaurine:NAD+ oxidoreductase, EC 1.8.1.3
   H2O + hypotaurine zwitterion + NAD(+) <=> H(+) + NADH(2-) + taurine  (intracellular)

10. 3-Sulfo-L-alanine carboxy-lyase (taurine-forming), EC 4.1.1.-, 4.1.1.15, 4.1.1.29
   H(+) + L-cysteate(1-) <=> CO(2) + taurine  (intracellular)
   Genes: CG5618 [Dmel_CG5618] or Gad1 [Dmel_CG14994] or b [Dmel_CG7811]

11. 3-Sulfino-L-alanine carboxy-lyase, EC 4.1.1.15, 4.1.1.29
   H(+) + 3-sulfino-L-alanine <=> CO(2) + hypotaurine zwitterion  (intracellular)
   Genes: CG5618 [Dmel_CG5618] or Gad1 [Dmel_CG14994] or b [Dmel_CG7811] or MetaCyc_FBGN0036975_MONOMER

12. (5-L-glutamyl)-peptide:taurine 5-glutamyltransferase, EC 2.3.2.2
   taurine + (5-L-Glutamyl)-peptide <=> a peptide + 5-Glutamyl-taurine  (intracellular)
   Genes: CG1492 [Dmel_CG1492] or Ggt-1 [Dmel_CG6461]

13. acetyl-CoA:phosphate acetyltransferase, EC 2.3.1.8
   CoA + acetyl phosphate(2-) <=> acetyl-CoA(4-) + phosphate  (intracellular)

14. ATP:acetate phosphotransferase, EC 2.7.2.1, 2.7.2.15
   acetyl phosphate(2-) + ADP <=> acetate + ATP  (intracellular)

Genes: bb8, Gdh, CG9674, CG5493, MetaCyc_FBGN0034364_MONOMER, CG5618, Gad1, b, CG7550, MetaCyc_FBGN0036975_MONOMER, CG1492, Ggt-1, CG11241, CG1640, Agxt

Subsystem: Taurine and hypotaurine metabolism